Microbial metabolism in diverse environments - Helicobacter pylori 51
KEGG pathway hpd01120
Organism: Helicobacter pylori 51 (Prokaryotes > Bacteria > Campylobacterota > Helicobacter)
The steps and any description are KEGG's general ones. This genome's genes are matched to them by orthology.
Class: Pathway map

## Pentose phosphate pathway, non-oxidative phase, fructose-6P => ribose-5P (module M00007, complete in this genome)
1) D-Fructose 6-phosphate + D-Glyceraldehyde 3-phosphate <=> D-Erythrose 4-phosphate + D-Xylulose 5-phosphate (R01067, EC 2.2.1.1). Catalysed by transketolase: tktA (KHP_0350).
2) D-Erythrose 4-phosphate + D-Fructose 6-phosphate <=> Sedoheptulose 7-phosphate + D-Glyceraldehyde 3-phosphate. Sedoheptulose 7-phosphate + D-Glyceraldehyde 3-phosphate <=> D-Erythrose 4-phosphate + D-Fructose 6-phosphate (R08575, EC 2.2.1.2). Catalysed by transaldolase: tal (KHP_1346).
3) Sedoheptulose 7-phosphate + D-Glyceraldehyde 3-phosphate <=> D-Ribose 5-phosphate + D-Xylulose 5-phosphate (R01641, EC 2.2.1.1). Catalysed by transketolase: tktA.
4) D-Xylulose 5-phosphate <=> D-Ribulose 5-phosphate. D-Ribulose 5-phosphate <=> D-Xylulose 5-phosphate (R01529, EC 5.1.3.1). Catalysed by ribulose-phosphate 3-epimerase: rpe (KHP_1401).
5) D-Ribulose 5-phosphate <=> D-Ribose 5-phosphate. D-Ribose 5-phosphate <=> D-Ribulose 5-phosphate (R01056, EC 5.3.1.6). Catalysed by ribose 5-phosphate isomerase B: lacA (KHP_0744).

## Entner-Doudoroff pathway, glucose-6P => glyceraldehyde-3P + pyruvate (module M00008, complete in this genome)
1) beta-D-Glucose 6-phosphate <=> D-Glucono-1,5-lactone 6-phosphate. beta-D-Glucose 6-phosphate + NADP+ <=> D-Glucono-1,5-lactone 6-phosphate + NADPH + H+ (R02736, EC 1.1.1.363, 1.1.1.49). Catalysed by glucose-6-phosphate 1-dehydrogenase: g6pD (KHP_1001).
2) D-Glucono-1,5-lactone 6-phosphate <=> 6-Phospho-D-gluconate. D-Glucono-1,5-lactone 6-phosphate + H2O <=> 6-Phospho-D-gluconate (R02035, EC 3.1.1.31). Catalysed by 6-phosphogluconolactonase: devB (KHP_1002).
3) 6-Phospho-D-gluconate <=> 2-Dehydro-3-deoxy-6-phospho-D-gluconate. 6-Phospho-D-gluconate <=> 2-Dehydro-3-deoxy-6-phospho-D-gluconate + H2O (R02036, EC 4.2.1.12). Catalysed by phosphogluconate dehydratase: edd (KHP_1000).
4) 2-Dehydro-3-deoxy-6-phospho-D-gluconate <=> D-Glyceraldehyde 3-phosphate + Pyruvate (R05605, EC 4.1.2.14). Catalysed by 2-dehydro-3-deoxyphosphogluconate aldolase / (4S)-4-hydroxy-2-oxoglutarate aldolase: eda (KHP_0999).

## Reductive pentose phosphate cycle (Calvin cycle) (module M00165, partly present)
1) CO2 + D-Ribulose 1,5-bisphosphate <=> 3-Phospho-D-glycerate. Reaction R00024. No gene is listed for this step.
2) 3-Phospho-D-glycerate <=> 3-Phospho-D-glyceroyl phosphate. ATP + 3-Phospho-D-glycerate <=> ADP + 3-Phospho-D-glyceroyl phosphate (R01512, EC 2.7.2.3). Catalysed by phosphoglycerate kinase: pgk (KHP_0056).
3) 3-Phospho-D-glyceroyl phosphate <=> D-Glyceraldehyde 3-phosphate. D-Glyceraldehyde 3-phosphate + Orthophosphate + NAD+ <=> 3-Phospho-D-glyceroyl phosphate + NADH + H+ (R01061, EC 1.2.1.12). Catalysed by glyceraldehyde 3-phosphate dehydrogenase (phosphorylating): gap (KHP_0055), gap (KHP_0859).
4) D-Glyceraldehyde 3-phosphate <=> Glycerone phosphate (R01015, EC 5.3.1.1). Catalysed by triosephosphate isomerase (TIM): tpi (KHP_0193).
5) D-Glyceraldehyde 3-phosphate + Glycerone phosphate <=> D-Fructose 1,6-bisphosphate. D-Fructose 1,6-bisphosphate <=> Glycerone phosphate + D-Glyceraldehyde 3-phosphate (R01068, EC 4.1.2.13). Catalysed by fructose-bisphosphate aldolase, class II: fba (KHP_0173).
6) D-Fructose 1,6-bisphosphate <=> D-Fructose 6-phosphate. D-Fructose 1,6-bisphosphate + H2O <=> D-Fructose 6-phosphate + Orthophosphate (R00762, EC 3.1.3.11). Catalysed by fructose-1,6-bisphosphatase I: fbp (KHP_1402).
7) D-Fructose 6-phosphate + D-Glyceraldehyde 3-phosphate <=> D-Erythrose 4-phosphate + D-Xylulose 5-phosphate. Reaction R01067 (tktA), as in step 1 of module M00007.
8) D-Erythrose 4-phosphate + Glycerone phosphate <=> Sedoheptulose 1,7-bisphosphate. Sedoheptulose 1,7-bisphosphate <=> Glycerone phosphate + D-Erythrose 4-phosphate (R01829, EC 4.1.2.13). Catalysed by fructose-bisphosphate aldolase, class II: fba.
9) From the product of step 7: D-Erythrose 4-phosphate + D-Fructose 6-phosphate <=> Sedoheptulose 7-phosphate + D-Glyceraldehyde 3-phosphate. Reaction R08575 (tal), as in step 2 of module M00007.
10) From the product of step 8: Sedoheptulose 1,7-bisphosphate <=> Sedoheptulose 7-phosphate. Reaction R01845. No gene is listed for this step.
11) Sedoheptulose 7-phosphate + D-Glyceraldehyde 3-phosphate <=> D-Ribose 5-phosphate + D-Xylulose 5-phosphate. Reaction R01641 (tktA), as in step 3 of module M00007.
12) D-Ribose 5-phosphate <=> D-Ribulose 5-phosphate. Reaction R01056 (lacA), as in step 5 of module M00007.
13) From the product of step 11: D-Xylulose 5-phosphate <=> D-Ribulose 5-phosphate. Reaction R01529 (rpe), as in step 4 of module M00007.
14) D-Ribulose 5-phosphate <=> D-Ribulose 1,5-bisphosphate. Reaction R01523. No gene is listed for this step.

## Pentose phosphate pathway (Pentose phosphate cycle) (module M00004, partly present)
1) beta-D-Glucose 6-phosphate <=> D-Glucono-1,5-lactone 6-phosphate. Reaction R02736 (g6pD), as in step 1 of module M00008. Alternatively: beta-D-Glucose 6-phosphate + NAD+ <=> D-Glucono-1,5-lactone 6-phosphate + NADH + H+ (R10907, EC 1.1.1.363). Catalysed by glucose-6-phosphate 1-dehydrogenase: g6pD.
2) D-Glucono-1,5-lactone 6-phosphate <=> 6-Phospho-D-gluconate. Reaction R02035 (devB), as in step 2 of module M00008.
3) 6-Phospho-D-gluconate <=> D-Ribulose 5-phosphate. Reaction R01528 or R10221. No gene is listed for this step.
4) D-Ribulose 5-phosphate <=> D-Xylulose 5-phosphate. Reaction R01529 (rpe), as in step 4 of module M00007.
5) From the product of step 3: D-Ribulose 5-phosphate <=> D-Ribose 5-phosphate. Reaction R01056 (lacA), as in step 5 of module M00007.
6) D-Ribose 5-phosphate + D-Xylulose 5-phosphate <=> Sedoheptulose 7-phosphate + D-Glyceraldehyde 3-phosphate. Reaction R01641 (tktA), as in step 3 of module M00007.
7) Sedoheptulose 7-phosphate + D-Glyceraldehyde 3-phosphate <=> D-Erythrose 4-phosphate + D-Fructose 6-phosphate. Reaction R08575 (tal), as in step 2 of module M00007.
8) D-Erythrose 4-phosphate + D-Xylulose 5-phosphate <=> D-Fructose 6-phosphate + D-Glyceraldehyde 3-phosphate. Reaction R01067 (tktA), as in step 1 of module M00007.
9) D-Fructose 6-phosphate <=> alpha-D-Glucose 6-phosphate. alpha-D-Glucose 6-phosphate <=> D-Fructose 6-phosphate (R13199, EC 5.3.1.9). Catalysed by glucose-6-phosphate isomerase: pgi (KHP_1062).
10) alpha-D-Glucose 6-phosphate <=> beta-D-Glucose 6-phosphate (R02739, EC 5.3.1.9). Catalysed by glucose-6-phosphate isomerase: pgi.

## Reductive citrate cycle (Arnon-Buchanan cycle) (module M00173, partly present)
1) Acetyl-CoA <=> Pyruvate. 2 Reduced ferredoxin + Acetyl-CoA + CO2 + 2 H+ <=> 2 Oxidized ferredoxin + Pyruvate + CoA (R01196, EC 1.2.7.1, 1.2.7.11). Catalysed by pyruvate ferredoxin oxidoreductase alpha subunit: porA (KHP_1011); pyruvate ferredoxin oxidoreductase beta subunit: porB (KHP_1012); pyruvate ferredoxin oxidoreductase delta subunit: porD (KHP_1010); pyruvate ferredoxin oxidoreductase gamma subunit: porG (KHP_1009); 2-oxoglutarate/2-oxoacid ferredoxin oxidoreductase subunit alpha: oorA (KHP_0728); 2-oxoglutarate/2-oxoacid ferredoxin oxidoreductase subunit beta: oorB (KHP_0727). Alternatively: Pyruvate + CoA + Oxidized flavodoxin <=> Acetyl-CoA + CO2 + Reduced flavodoxin (R10866, EC 1.2.8.1). Catalysed by pyruvate synthase (flavodoxin) subunit A: porA; pyruvate synthase (flavodoxin) subunit B: porB; pyruvate synthase (flavodoxin) subunit C: porG; pyruvate synthase (flavodoxin) subunit D: porD.
2) Pyruvate <=> Phosphoenolpyruvate. ATP + Pyruvate + H2O <=> AMP + Phosphoenolpyruvate + Orthophosphate (R00199, EC 2.7.9.2). Catalysed by pyruvate, water dikinase: ppsA (KHP_0121).
3) Phosphoenolpyruvate <=> Oxaloacetate. Reaction R00345. No gene is listed for this step.
4) Oxaloacetate <=> (S)-Malate. Reaction R00342. No gene is listed for this step.
5) (S)-Malate <=> Fumarate. (S)-Malate <=> Fumarate + H2O (R01082, EC 4.2.1.2). Catalysed by fumarate hydratase, class II: fumC (KHP_1218).
6) Fumarate <=> Succinate. Quinone + Succinate <=> Hydroquinone + Fumarate (R02164, EC 1.3.5.1). Catalysed by succinate dehydrogenase flavoprotein subunit: frdA (KHP_0191); succinate dehydrogenase iron-sulfur subunit: frdB (KHP_0190); succinate dehydrogenase subunit C: frdC (KHP_0192).
7) Succinate <=> Succinyl-CoA. Reaction R00405. No gene is listed for this step.
8) Succinyl-CoA <=> 2-Oxoglutarate. 2 Reduced ferredoxin + Succinyl-CoA + CO2 + 2 H+ <=> 2 Oxidized ferredoxin + 2-Oxoglutarate + CoA (R01197, EC 1.2.7.11, 1.2.7.3). Catalysed by 2-oxoglutarate/2-oxoacid ferredoxin oxidoreductase subunit alpha: oorA; 2-oxoglutarate/2-oxoacid ferredoxin oxidoreductase subunit beta: oorB; 2-oxoglutarate ferredoxin oxidoreductase subunit delta: oorD (KHP_0729); 2-oxoglutarate ferredoxin oxidoreductase subunit gamma: oorC (KHP_0726).
9) 2-Oxoglutarate <=> Isocitrate. Isocitrate + NADP+ <=> 2-Oxoglutarate + CO2 + NADPH + H+ (R00267, EC 1.1.1.42). Catalysed by isocitrate dehydrogenase: icd (KHP_1254).
10) Isocitrate <=> cis-Aconitate. Isocitrate <=> cis-Aconitate + H2O (R01900, EC 4.2.1.3). Catalysed by aconitate hydratase 2 / 2-methylisocitrate dehydratase: acnB (KHP_0548).
11) cis-Aconitate <=> Citrate. Citrate <=> cis-Aconitate + H2O (R01325, EC 4.2.1.3). Catalysed by aconitate hydratase 2 / 2-methylisocitrate dehydratase: acnB.
12) Citrate <=> (3S)-Citryl-CoA. Reaction R01322. No gene is listed for this step.
13) (3S)-Citryl-CoA <=> Oxaloacetate + Acetyl-CoA. Reaction R00354. No gene is listed for this step.

## Further reactions
- Acetyl-CoA <=> Malonyl-CoA. ATP + Acetyl-CoA + HCO3- <=> ADP + Orthophosphate + Malonyl-CoA (R00742, EC 6.4.1.2). Catalysed by acetyl-CoA carboxylase, biotin carboxylase subunit: accC (KHP_0986); acetyl-CoA carboxylase carboxyl transferase subunit alpha: accA (KHP_0762); acetyl-CoA carboxylase carboxyl transferase subunit beta: accD (KHP_0888); acetyl-CoA carboxylase biotin carboxyl carrier protein: accB (KHP_0985).
- Acetoacetyl-CoA <=> Acetyl-CoA. 2 Acetyl-CoA <=> CoA + Acetoacetyl-CoA (R00238, EC 2.3.1.9). Catalysed by acetyl-CoA C-acetyltransferase: fadA (KHP_0632).
- 2-Hydroxymuconate <=> gamma-Oxalocrotonate (R03966, EC 5.3.2.6). Catalysed by 4-oxalocrotonate tautomerase: dmpI (KHP_0862).
- 2-Hydroxy-5-methyl-cis,cis-muconate <=> 2-Oxo-5-methyl-cis-muconate (R05389, EC 5.3.2.6). Catalysed by 4-oxalocrotonate tautomerase: dmpI.
- Oxaloacetate + Acetyl-CoA <=> Citrate. Citrate + CoA <=> Acetyl-CoA + H2O + Oxaloacetate (R00351, EC 2.3.3.1). Catalysed by citrate synthase: gltA (KHP_1255).
- Isocitrate <=> Oxalosuccinate. Isocitrate + NADP+ <=> Oxalosuccinate + NADPH + H+ (R01899, EC 1.1.1.42). Catalysed by isocitrate dehydrogenase: icd.
- Oxalosuccinate <=> 2-Oxoglutarate. Oxalosuccinate <=> 2-Oxoglutarate + CO2 (R00268, EC 1.1.1.42). Catalysed by isocitrate dehydrogenase: icd.
- 2-Oxoglutarate <=> L-Glutamate. L-Glutamate + NADP+ + H2O <=> 2-Oxoglutarate + Ammonia + NADPH + H+ (R00248, EC 1.4.1.4). Catalysed by glutamate dehydrogenase (NADP+): gdhA (KHP_0976).
- Glycine <=> L-Serine. 5,10-Methylenetetrahydrofolate + Glycine + H2O <=> Tetrahydrofolate + L-Serine (R00945, EC 2.1.2.1). Catalysed by glycine hydroxymethyltransferase: glyA (KHP_0182).
- 2-Phospho-D-glycerate <=> Phosphoenolpyruvate. 2-Phospho-D-glycerate <=> Phosphoenolpyruvate + H2O (R00658, EC 4.2.1.11). Catalysed by enolase 1/2/3: eno (KHP_0153).
- Acetate <=> Acetyl-CoA. ATP + Acetate + CoA <=> AMP + Diphosphate + Acetyl-CoA (R00235, EC 6.2.1.1). Catalysed by acetyl-CoA synthetase: acoE (KHP_0390).
- 10-Formyltetrahydrofolate <=> 5,10-Methenyltetrahydrofolate. 5,10-Methenyltetrahydrofolate + H2O <=> 10-Formyltetrahydrofolate + H+ (R01655, EC 3.5.4.9). Catalysed by methylenetetrahydrofolate dehydrogenase (NADP+) / methenyltetrahydrofolate cyclohydrolase: folD (KHP_0741).
- 5,10-Methenyltetrahydrofolate <=> 5,10-Methylenetetrahydrofolate. 5,10-Methylenetetrahydrofolate + NADP+ <=> 5,10-Methenyltetrahydrofolate + NADPH (R01220, EC 1.5.1.5). Catalysed by methylenetetrahydrofolate dehydrogenase (NADP+) / methenyltetrahydrofolate cyclohydrolase: folD.
- L-Aspartate <=> 4-Phospho-L-aspartate. ATP + L-Aspartate <=> ADP + 4-Phospho-L-aspartate (R00480, EC 2.7.2.4). Catalysed by aspartate kinase: lysC (KHP_1125).
- 4-Phospho-L-aspartate <=> L-Aspartate 4-semialdehyde. L-Aspartate 4-semialdehyde + Orthophosphate + NADP+ <=> 4-Phospho-L-aspartate + NADPH + H+ (R02291, EC 1.2.1.11). Catalysed by aspartate-semialdehyde dehydrogenase: asd (KHP_1085).
- (Z)-But-2-ene-1,2,3-tricarboxylate <=> (2S,3R)-3-Hydroxybutane-1,2,3-tricarboxylate. (2S,3R)-3-Hydroxybutane-1,2,3-tricarboxylate <=> (Z)-But-2-ene-1,2,3-tricarboxylate + H2O (R04425, EC 4.2.1.99). Catalysed by aconitate hydratase 2 / 2-methylisocitrate dehydratase: acnB.
- (S)-Malate <=> Oxaloacetate. (S)-Malate + Quinone <=> Oxaloacetate + Hydroquinone (R00361, EC 1.1.5.4). Catalysed by malate dehydrogenase (quinone): mqo (KHP_0090).
- Glycolate <=> Glyoxylate. Glycolate + Oxygen <=> Glyoxylate + Hydrogen peroxide (R00475, EC 1.1.3.15). Catalysed by glycolate dehydrogenase FAD-linked subunit: glcD (KHP_0809).
- Glycolate <=> Glyoxylate. Glycolate + Acceptor <=> Glyoxylate + Reduced acceptor (R00476, EC 1.1.99.14). Catalysed by glycolate dehydrogenase FAD-linked subunit: glcD.
- L-Glutamate <=> L-Glutamyl-tRNA(Glu). tRNA(Glu) + L-Glutamate + ATP <=> L-Glutamyl-tRNA(Glu) + Diphosphate + AMP (R05578, EC 6.1.1.17). Catalysed by glutamyl-tRNA synthetase: gltX (KHP_0440).
- L-Glutamyl-tRNA(Glu) <=> (S)-4-Amino-5-oxopentanoate. L-Glutamyl-tRNA(Glu) + NADPH + H+ <=> (S)-4-Amino-5-oxopentanoate + tRNA(Glu) + NADP+ (R04109, EC 1.2.1.70). Catalysed by glutamyl-tRNA reductase: hemA (KHP_0238).
- (S)-4-Amino-5-oxopentanoate <=> 5-Aminolevulinate. 5-Aminolevulinate <=> (S)-4-Amino-5-oxopentanoate (R02272, EC 5.4.3.8). Catalysed by glutamate-1-semialdehyde 2,1-aminomutase: hemL (KHP_0303).
- 5-Aminolevulinate <=> Porphobilinogen. 2 5-Aminolevulinate <=> Porphobilinogen + 2 H2O (R00036, EC 4.2.1.24). Catalysed by porphobilinogen synthase: hemB (KHP_0161).
- Porphobilinogen <=> Hydroxymethylbilane. 4 Porphobilinogen + H2O <=> Hydroxymethylbilane + 4 Ammonia (R00084, EC 2.5.1.61). Catalysed by hydroxymethylbilane synthase: hemC (KHP_0236).
- Hydroxymethylbilane <=> Uroporphyrinogen III. Hydroxymethylbilane <=> Uroporphyrinogen III + H2O (R03165, EC 4.2.1.75). Catalysed by uroporphyrinogen-III synthase: hemD (KHP_1120).
- 3-Phospho-D-glycerate <=> 3-Phosphonooxypyruvate. 3-Phospho-D-glycerate + NAD+ <=> 3-Phosphonooxypyruvate + NADH + H+ (R01513, EC 1.1.1.95). Catalysed by D-3-phosphoglycerate dehydrogenase / 2-oxoglutarate reductase: serA (KHP_0959).
- D-Ribose 5-phosphate <=> 5-Phospho-alpha-D-ribose 1-diphosphate. ATP + D-Ribose 5-phosphate <=> AMP + 5-Phospho-alpha-D-ribose 1-diphosphate (R01049, EC 2.7.6.1). Catalysed by ribose-phosphate pyrophosphokinase: prsA (KHP_0584).
- L-Serine <=> O-Acetyl-L-serine. L-Serine + Acetyl-CoA <=> O-Acetyl-L-serine + CoA (R00586, EC 2.3.1.30). Catalysed by serine O-acetyltransferase: cysE (KHP_1107).
- Hydrogen sulfide + O-Acetyl-L-serine <=> Acetate + L-Cysteine. O-Acetyl-L-serine + Hydrogen sulfide <=> L-Cysteine + Acetate (R00897, EC 2.5.1.47). Catalysed by cysteine synthase: cysK (KHP_0110).
- L-Serine <=> 5,10-Methylenetetrahydromethanopterin. L-Serine + 5,6,7,8-Tetrahydromethanopterin <=> 5,10-Methylenetetrahydromethanopterin + Glycine + H2O (R09099, EC 2.1.2.1). Catalysed by glycine hydroxymethyltransferase: glyA.
- 2-Phospho-D-glycerate <=> 3-Phospho-D-glycerate (R01518, EC 5.4.2.12). Catalysed by 2,3-bisphosphoglycerate-independent phosphoglycerate mutase: pgm (KHP_0907).
- alpha-D-Glucose 6-phosphate <=> beta-D-Fructose 6-phosphate (R02740, EC 5.3.1.9). Catalysed by glucose-6-phosphate isomerase: pgi.
- 4-Hydroxybenzoate <=> Phenol. 4-Hydroxybenzoate <=> Phenol + CO2 (R01238, EC 4.1.1.61). Catalysed by flavin prenyltransferase: paaD (KHP_1327).
- L-Aspartate 4-semialdehyde <=> (2S,4S)-4-Hydroxy-2,3,4,5-tetrahydrodipicolinate. L-Aspartate 4-semialdehyde + Pyruvate <=> (2S,4S)-4-Hydroxy-2,3,4,5-tetrahydrodipicolinate + H2O (R10147, EC 4.3.3.7). Catalysed by 4-hydroxy-tetrahydrodipicolinate synthase: dapA (KHP_0421).
- Urea <=> HCO3- + Ammonia. Urea + 2 H2O <=> HCO3- + 2 Ammonia (R13420, EC 3.5.1.5). Catalysed by urease subunit alpha: ureB (KHP_0075); urease subunit gamma/beta: ureA (KHP_0076).
- Ammonia <=> L-Glutamine. ATP + L-Glutamate + Ammonia <=> ADP + Orthophosphate + L-Glutamine (R00253, EC 6.3.1.2). Catalysed by glutamine synthetase: glnA (KHP_0806).
- Acrylic acid <=> Acrylamide. Acrylic acid + Ammonia <=> Acrylamide + H2O (R05551, EC 3.5.1.4). Catalysed by amidase: amiE (KHP_0291).
- D-Glucose 1-phosphate <=> UDP-glucose. UTP + D-Glucose 1-phosphate <=> Diphosphate + UDP-glucose (R00289, EC 2.7.7.9). Catalysed by UTP--glucose-1-phosphate uridylyltransferase: galU (KHP_0675).
- O-Phospho-L-serine <=> L-Serine. O-Phospho-L-serine + H2O <=> L-Serine + Orthophosphate (R00582, EC 3.1.3.3). Catalysed by phosphoserine phosphatase: serB (KHP_0669).
- Ethanol <=> Acetaldehyde. Ethanol + NADP+ <=> Acetaldehyde + NADPH + H+ (R00746, EC 1.1.1.2). Catalysed by alcohol dehydrogenase (NADP+): cad (KHP_1004).
- D-Fructose 1-phosphate <=> Glycerone phosphate. D-Fructose 1-phosphate <=> Glycerone phosphate + D-Glyceraldehyde (R02568, EC 4.1.2.13). Catalysed by fructose-bisphosphate aldolase, class II: fba.
- beta-D-Glucose <=> beta-D-Glucose 6-phosphate. ATP + beta-D-Glucose <=> ADP + beta-D-Glucose 6-phosphate (R01600, EC 2.7.1.2). Catalysed by glucokinase: glk (KHP_1003).
- alpha-D-Glucose <=> alpha-D-Glucose 6-phosphate. ATP + alpha-D-Glucose <=> ADP + alpha-D-Glucose 6-phosphate (R01786, EC 2.7.1.2). Catalysed by glucokinase: glk.
- D-Glucose 1-phosphate <=> alpha-D-Glucose 6-phosphate (R00959, EC 5.4.2.2). Catalysed by phosphomannomutase / phosphoglucomutase: manB (KHP_1171).
- L-Homoserine <=> O-Phospho-L-homoserine. ATP + L-Homoserine <=> ADP + O-Phospho-L-homoserine (R01771, EC 2.7.1.39). Catalysed by homoserine kinase: thrB (KHP_0385).
- O-Phospho-L-homoserine <=> L-Threonine. O-Phospho-L-homoserine + H2O <=> L-Threonine + Orthophosphate (R01466, EC 4.2.3.1). Catalysed by threonine synthase: thrC (KHP_0101).
- L-Homoserine <=> L-Aspartate 4-semialdehyde. L-Homoserine + NAD+ <=> L-Aspartate 4-semialdehyde + NADH + H+ (R01773, EC 1.1.1.3). Catalysed by homoserine dehydrogenase: hom (KHP_0506).
- L-Homoserine <=> L-Aspartate 4-semialdehyde. L-Homoserine + NADP+ <=> L-Aspartate 4-semialdehyde + NADPH + H+ (R01775, EC 1.1.1.3). Catalysed by homoserine dehydrogenase: hom.
- Trimethylamine N-oxide <=> Trimethylamine. Trimethylamine + 2 Ferricytochrome c + H2O <=> Trimethylamine N-oxide + 2 Ferrocytochrome c + 2 H+ (R02560, EC 1.7.2.3). Catalysed by trimethylamine-N-oxide reductase (cytochrome c): bisC (KHP_0949).
- N-Succinyl-LL-2,6-diaminoheptanedioate <=> LL-2,6-Diaminoheptanedioate. N-Succinyl-LL-2,6-diaminoheptanedioate + H2O <=> Succinate + LL-2,6-Diaminoheptanedioate (R02734, EC 3.5.1.18). Catalysed by succinyl-diaminopimelate desuccinylase: dapE (KHP_0212).
- LL-2,6-Diaminoheptanedioate <=> meso-2,6-Diaminoheptanedioate (R02735, EC 5.1.1.7). Catalysed by diaminopimelate epimerase: dapF (KHP_0752).
- meso-2,6-Diaminoheptanedioate <=> L-Lysine. meso-2,6-Diaminoheptanedioate <=> L-Lysine + CO2 (R00451, EC 4.1.1.20). Catalysed by diaminopimelate decarboxylase: lysA (KHP_0287).
- L-Fuculose 1-phosphate <=> (S)-Lactaldehyde + Glycerone phosphate. L-Fuculose 1-phosphate <=> Glycerone phosphate + (S)-Lactaldehyde (R02262, EC 4.1.2.17). Catalysed by L-fuculose-phosphate aldolase: fucA (KHP_0114).
- D-Allose 6-phosphate <=> D-Allulose 6-phosphate (R09030, EC 5.3.1.6). Catalysed by ribose 5-phosphate isomerase B: lacA.
- 2,3,4,5-Tetrahydrodipicolinate <=> (2S,4S)-4-Hydroxy-2,3,4,5-tetrahydrodipicolinate. 2,3,4,5-Tetrahydrodipicolinate + NAD+ + H2O <=> (2S,4S)-4-Hydroxy-2,3,4,5-tetrahydrodipicolinate + NADH + H+ (R04198, EC 1.17.1.8). Catalysed by 4-hydroxy-tetrahydrodipicolinate reductase: dapB (KHP_0808).
- 2,3,4,5-Tetrahydrodipicolinate <=> (2S,4S)-4-Hydroxy-2,3,4,5-tetrahydrodipicolinate. 2,3,4,5-Tetrahydrodipicolinate + NADP+ + H2O <=> (2S,4S)-4-Hydroxy-2,3,4,5-tetrahydrodipicolinate + NADPH + H+ (R04199, EC 1.17.1.8). Catalysed by 4-hydroxy-tetrahydrodipicolinate reductase: dapB.
- 2,3,4,5-Tetrahydrodipicolinate <=> N-Succinyl-2-L-amino-6-oxoheptanedioate. Succinyl-CoA + 2,3,4,5-Tetrahydrodipicolinate + H2O <=> CoA + N-Succinyl-2-L-amino-6-oxoheptanedioate (R04365, EC 2.3.1.117). Catalysed by 2,3,4,5-tetrahydropyridine-2,6-dicarboxylate N-succinyltransferase: dapD (KHP_0693).
- 2-Phenylacetamide <=> Phenylacetic acid. 2-Phenylacetamide + H2O <=> Phenylacetic acid + Ammonia (R02540, EC 3.5.1.4). Catalysed by amidase: amiE.
- Benzamide <=> Benzoate. Benzamide + H2O <=> Benzoate + Ammonia (R05590, EC 3.5.1.4). Catalysed by amidase: amiE.
- 2,4-Diamino-6-nitrotoluene <=> 2,4-Diamino-6-hydroxylaminotoluene (R08034, EC 1.2.7.1). Catalysed by pyruvate ferredoxin oxidoreductase alpha subunit: porA; pyruvate ferredoxin oxidoreductase beta subunit: porB; pyruvate ferredoxin oxidoreductase delta subunit: porD; pyruvate ferredoxin oxidoreductase gamma subunit: porG.

## Modules complete in this genome
- Pentose phosphate pathway, non-oxidative phase, fructose-6P => ribose-5P (M00007)
- Entner-Doudoroff pathway, glucose-6P => glyceraldehyde-3P + pyruvate (M00008)

## Related pathways
- Glycolysis / Gluconeogenesis; Citrate cycle (TCA cycle); Pentose phosphate pathway; Fructose and mannose metabolism; Purine metabolism; Glycine, serine and threonine metabolism; Lysine biosynthesis; Phenylalanine metabolism; Benzoate degradation; Pyruvate metabolism; Aminobenzoate degradation; Glyoxylate and dicarboxylate metabolism; Styrene degradation; Methane metabolism; Carbon fixation by Calvin cycle; Other carbon fixation pathways; Vitamin B6 metabolism; Nicotinate and nicotinamide metabolism; Nitrogen metabolism; Sulfur metabolism
